coenzyme A biosynthesis III (archaea) in an organism or community that the file does not name
Subsystem of Fischerella-sp-NIES-3754 (paromita98/RECONSTRUCTION-OF-GENOME-SCALE-METABOLIC-MODEL), a genome-scale metabolic model of an organism or community that the file does not name. It holds 4 reactions and 1 gene.

1. (R)-4'-Phosphopantothenate:L-cysteine ligase (rxn09177_c0), EC 6.3.2.5
   CTP + L-Cysteine + 4-phosphopantothenate => PPi + 2 H+ + CMP + (R)-4'-Phosphopantothenoyl-L-cysteine  (cytosol)
   Genes: NZ_AP017305_1_5165569_5164385

2. N-[(R)-4'-Phosphopantothenoyl]-L-cysteine carboxy-lyase (rxn02341_c0), EC 4.1.1.36
   H+ + (R)-4'-Phosphopantothenoyl-L-cysteine => CO2 + Phosphopantetheine  (cytosol)
   Genes: NZ_AP017305_1_5165569_5164385

3. ATP:pantetheine-4'-phosphate adenylyltransferase (rxn02175_c0), EC 2.7.7.3
   ATP + Phosphopantetheine <=> PPi + Dephospho-CoA  (cytosol)

4. (R)-4'-Phosphopantothenate:L-cysteine ligase (rxn12512_c0), EC 6.3.2.5
   ATP + L-Cysteine + 4-phosphopantothenate => PPi + 2 H+ + AMP + (R)-4'-Phosphopantothenoyl-L-cysteine  (cytosol)
   Genes: NZ_AP017305_1_5165569_5164385